Phenylpropanoid biosynthesis in Prochlorococcus marinus (strain MIT 9303)
Subsystem of Path2Models BMID000000140761, a genome-scale metabolic model of Prochlorococcus marinus (strain MIT 9303). It holds 1 reaction and 1 gene.
The model assigns no subsystems; reactions are grouped by the KEGG pathway of their KEGG reaction, so a group may be only a fragment of its pathway. Arrows are two-way because the pipeline did not curate directions.

1. beta-D-Glucosyl-2-coumarinate glucohydrolase, EC 3.2.1.21
   H2O + cis-beta-D-glucosyl-2-hydroxycinnamate <=> cis-2-coumarate + D-glucopyranose  (intracellular)
   Genes: P9303_26161